A KEGG organism pathway
Organism: Vibrio iocasae (Prokaryotes > Bacteria > other Gammaproteobacteria > Vibrio)
The steps and any description are KEGG's general ones. This genome's genes are matched to them by orthology.
Only part of this genome's gene assignments is listed here.

Reaction sequence 1:
1. beta-D-Glucose 6-phosphate <=> D-Glucono-1,5-lactone 6-phosphate. beta-D-Glucose 6-phosphate + NADP+ <=> D-Glucono-1,5-lactone 6-phosphate + NADPH + H+ (R02736, EC 1.1.1.363, 1.1.1.49). Catalysed by glucose-6-phosphate 1-dehydrogenase: zwf (SNR28_02690). Alternatively: beta-D-Glucose 6-phosphate + NAD+ <=> D-Glucono-1,5-lactone 6-phosphate + NADH + H+ (R10907, EC 1.1.1.363). Catalysed by glucose-6-phosphate 1-dehydrogenase: zwf.
2. D-Glucono-1,5-lactone 6-phosphate <=> 6-Phospho-D-gluconate. D-Glucono-1,5-lactone 6-phosphate + H2O <=> 6-Phospho-D-gluconate (R02035, EC 3.1.1.31). Catalysed by 6-phosphogluconolactonase: pgl (SNR28_02695).
3. 6-Phospho-D-gluconate <=> D-Ribulose 5-phosphate. 6-Phospho-D-gluconate + NADP+ <=> D-Ribulose 5-phosphate + CO2 + NADPH + H+ (R01528, EC 1.1.1.44). Catalysed by 6-phosphogluconate dehydrogenase: gnd (SNR28_02700). Alternatively: 6-Phospho-D-gluconate + NAD+ <=> D-Ribulose 5-phosphate + CO2 + NADH + H+ (R10221, EC 1.1.1.343). Catalysed by 6-phosphogluconate dehydrogenase: gnd.
4. D-Ribulose 5-phosphate <=> D-Xylulose 5-phosphate (R01529, EC 5.1.3.1). Catalysed by ribulose-phosphate 3-epimerase: rpe (SNR28_01515), rpe (SNR28_25160).
5. From the product of step 3: D-Ribulose 5-phosphate <=> D-Ribose 5-phosphate. D-Ribose 5-phosphate <=> D-Ribulose 5-phosphate (R01056, EC 5.3.1.6). Catalysed by ribose 5-phosphate isomerase A: rpiA (SNR28_11625); ribose 5-phosphate isomerase B: rpiB (SNR28_01520).
6. D-Ribose 5-phosphate + D-Xylulose 5-phosphate <=> Sedoheptulose 7-phosphate + D-Glyceraldehyde 3-phosphate. Sedoheptulose 7-phosphate + D-Glyceraldehyde 3-phosphate <=> D-Ribose 5-phosphate + D-Xylulose 5-phosphate (R01641, EC 2.2.1.1). Catalysed by transketolase: tkt (SNR28_11575), tkt (SNR28_20470).
7. Sedoheptulose 7-phosphate + D-Glyceraldehyde 3-phosphate <=> D-Erythrose 4-phosphate + D-Fructose 6-phosphate (R08575, EC 2.2.1.2). Catalysed by transaldolase: tal (SNR28_04030), tal (SNR28_20475).
8. D-Erythrose 4-phosphate + D-Xylulose 5-phosphate <=> D-Fructose 6-phosphate + D-Glyceraldehyde 3-phosphate. D-Fructose 6-phosphate + D-Glyceraldehyde 3-phosphate <=> D-Erythrose 4-phosphate + D-Xylulose 5-phosphate (R01067, EC 2.2.1.1). Catalysed by transketolase: tkt.
9. D-Fructose 6-phosphate <=> alpha-D-Glucose 6-phosphate. alpha-D-Glucose 6-phosphate <=> D-Fructose 6-phosphate (R13199, EC 5.3.1.9). Catalysed by glucose-6-phosphate isomerase: pgi (SNR28_24920).
10. alpha-D-Glucose 6-phosphate <=> beta-D-Glucose 6-phosphate (R02739, EC 5.3.1.9). Catalysed by glucose-6-phosphate isomerase: pgi.

Reaction sequence 2 (genes listed for only part of it):
1. Sulfate <=> Adenylyl sulfate. ATP + Sulfate <=> Diphosphate + Adenylyl sulfate (R00529, EC 2.7.7.4). Catalysed by sulfate adenylyltransferase subunit 1: cysN (SNR28_21295); sulfate adenylyltransferase subunit 2: cysD (SNR28_21300).
2. Adenylyl sulfate <=> 3'-Phosphoadenylyl sulfate. ATP + Adenylyl sulfate <=> ADP + 3'-Phosphoadenylyl sulfate (R00509, EC 2.7.1.25). Catalysed by adenylylsulfate kinase: cysC (SNR28_21285).
3. 3'-Phosphoadenylyl sulfate <=> Sulfite. Reaction R02021.
4. Sulfite <=> Hydrogen sulfide. Hydrogen sulfide + 3 NADP+ + 3 H2O <=> Sulfite + 3 NADPH + 3 H+ (R00858, EC 1.8.1.2). Catalysed by sulfite reductase (NADPH) hemoprotein beta-component: cysI (SNR28_24635).

Reaction sequence 3:
1. Nitrate => Nitrite. Nitrite + Acceptor + H2O <=> Nitrate + Reduced acceptor (R00798, EC 1.7.99.-). Catalysed by assimilatory nitrate reductase catalytic subunit: SNR28_05710; nitrate reductase (cytochrome): napA (SNR28_07825). Alternatively: 2 Ferrocytochrome + Nitrate <=> 2 Ferricytochrome + Nitrite + H2O (R03071, EC 1.9.6.1). Catalysed by nitrate reductase (cytochrome): napA.
2. Nitrite <=> Ammonia. Ammonia + 3 NAD+ + 2 H2O <=> Nitrite + 3 NADH + 3 H+ (R00787, EC 1.7.1.15). Catalysed by nitrite reductase (NADH) small subunit: nirD (SNR28_02440), nirD (SNR28_05725). Alternatively: Ammonia + 2 H2O + 6 Ferricytochrome c <=> Nitrite + 6 Ferrocytochrome c + 6 H+ (R05712, EC 1.7.2.2). Catalysed by nitrite reductase (cytochrome c-552): nrfA (SNR28_18940).

Reaction sequence 4:
1. Phosphoenolpyruvate + CO2 <=> Oxaloacetate. Orthophosphate + Oxaloacetate <=> H2O + Phosphoenolpyruvate + CO2 (R00345, EC 4.1.1.31). Catalysed by phosphoenolpyruvate carboxylase: ppc (SNR28_10480).
2. Oxaloacetate <=> (S)-Malate. (S)-Malate + NAD+ <=> Oxaloacetate + NADH + H+ (R00342, EC 1.1.1.37). Catalysed by malate dehydrogenase: mdh (SNR28_11025).

Reaction sequence 5 (genes listed for only part of it):
1. CO2 + D-Ribulose 1,5-bisphosphate <=> 3-Phospho-D-glycerate. Reaction R00024.
2. 3-Phospho-D-glycerate <=> 3-Phospho-D-glyceroyl phosphate. Reaction R01512.
3. 3-Phospho-D-glyceroyl phosphate <=> D-Glyceraldehyde 3-phosphate. Reaction R01061 or R01063.
4. D-Glyceraldehyde 3-phosphate <=> Glycerone phosphate (R01015, EC 5.3.1.1). Catalysed by triosephosphate isomerase (TIM): tpiA (SNR28_25330).
5. D-Glyceraldehyde 3-phosphate + Glycerone phosphate <=> D-Fructose 1,6-bisphosphate. D-Fructose 1,6-bisphosphate <=> Glycerone phosphate + D-Glyceraldehyde 3-phosphate (R01068, EC 4.1.2.13). Catalysed by fructose-bisphosphate aldolase, class II: SNR28_07605.
6. D-Fructose 1,6-bisphosphate <=> D-Fructose 6-phosphate. D-Fructose 1,6-bisphosphate + H2O <=> D-Fructose 6-phosphate + Orthophosphate (R00762, EC 3.1.3.11). Catalysed by fructose-1,6-bisphosphatase II: glpX (SNR28_25310); fructose-1,6-bisphosphatase I: fbp (SNR28_00515), fbp (SNR28_10905).
7. D-Fructose 6-phosphate + D-Glyceraldehyde 3-phosphate <=> D-Erythrose 4-phosphate + D-Xylulose 5-phosphate. Reaction R01067 (tkt), as in step 8 of reaction sequence 1.
8. D-Erythrose 4-phosphate + Glycerone phosphate <=> Sedoheptulose 1,7-bisphosphate. Sedoheptulose 1,7-bisphosphate <=> Glycerone phosphate + D-Erythrose 4-phosphate (R01829, EC 4.1.2.13). Catalysed by fructose-bisphosphate aldolase, class II: SNR28_07605.
9. From the product of step 7: D-Erythrose 4-phosphate + D-Fructose 6-phosphate <=> Sedoheptulose 7-phosphate + D-Glyceraldehyde 3-phosphate. Reaction R08575 (tal), as in step 7 of reaction sequence 1.
10. From the product of step 8: Sedoheptulose 1,7-bisphosphate <=> Sedoheptulose 7-phosphate. Reaction R01845.
11. Sedoheptulose 7-phosphate + D-Glyceraldehyde 3-phosphate <=> D-Ribose 5-phosphate + D-Xylulose 5-phosphate. Reaction R01641 (tkt), as in step 6 of reaction sequence 1.
12. D-Ribose 5-phosphate <=> D-Ribulose 5-phosphate. Reaction R01056 (rpiA, rpiB), as in step 5 of reaction sequence 1.
13. From the product of step 11: D-Xylulose 5-phosphate <=> D-Ribulose 5-phosphate. Reaction R01529 (rpe), as in step 4 of reaction sequence 1.
14. D-Ribulose 5-phosphate <=> D-Ribulose 1,5-bisphosphate. Reaction R01523.

Further reactions:
* Acetyl-CoA <=> Malonyl-CoA. ATP + Acetyl-CoA + HCO3- <=> ADP + Orthophosphate + Malonyl-CoA (R00742, EC 6.4.1.2). Catalysed by acetyl-CoA carboxylase, biotin carboxylase subunit: accC (SNR28_25440); acetyl-CoA carboxylase carboxyl transferase subunit beta: accD (SNR28_21420); acetyl-CoA carboxylase biotin carboxyl carrier protein: accB (SNR28_25435).
* 3-Hydroxypropionyl-CoA <=> Propenoyl-CoA. 3-Hydroxypropionyl-CoA <=> Propenoyl-CoA + H2O (R03045, EC 4.2.1.17). Catalysed by 3-hydroxyacyl-CoA dehydrogenase / enoyl-CoA hydratase / 3-hydroxybutyryl-CoA epimerase: fadJ (SNR28_21710); 3-hydroxyacyl-CoA dehydrogenase / enoyl-CoA hydratase / 3-hydroxybutyryl-CoA epimerase / enoyl-CoA isomerase: fadB (SNR28_09580).
* Succinate <=> Fumarate. Quinone + Succinate <=> Hydroquinone + Fumarate (R02164, EC 1.3.5.1). Catalysed by succinate dehydrogenase flavoprotein subunit: sdhA (SNR28_13830); succinate dehydrogenase membrane anchor subunit: sdhD (SNR28_13825); succinate dehydrogenase flavoprotein subunit: frdA (SNR28_08300), frdA (SNR28_14060), frdA (SNR28_25090); succinate dehydrogenase iron-sulfur subunit: SNR28_25095; succinate dehydrogenase subunit C: frdC (SNR28_08310), frdC (SNR28_14070), frdC (SNR28_25100); succinate dehydrogenase subunit D: frdD (SNR28_08315), frdD (SNR28_14075), frdD (SNR28_25105).
* Crotonoyl-CoA <=> (S)-3-Hydroxybutanoyl-CoA. (S)-3-Hydroxybutanoyl-CoA <=> Crotonoyl-CoA + H2O (R03026, EC 4.2.1.17). Catalysed by 3-hydroxyacyl-CoA dehydrogenase / enoyl-CoA hydratase / 3-hydroxybutyryl-CoA epimerase: fadJ; 3-hydroxyacyl-CoA dehydrogenase / enoyl-CoA hydratase / 3-hydroxybutyryl-CoA epimerase / enoyl-CoA isomerase: fadB.
* (S)-3-Hydroxybutanoyl-CoA <=> Acetoacetyl-CoA. (S)-3-Hydroxybutanoyl-CoA + NAD+ <=> Acetoacetyl-CoA + NADH + H+ (R01975, EC 1.1.1.35). Catalysed by 3-hydroxyacyl-CoA dehydrogenase / enoyl-CoA hydratase / 3-hydroxybutyryl-CoA epimerase: fadJ; 3-hydroxyacyl-CoA dehydrogenase / enoyl-CoA hydratase / 3-hydroxybutyryl-CoA epimerase / enoyl-CoA isomerase: fadB.
* Acetoacetyl-CoA <=> Acetyl-CoA. 2 Acetyl-CoA <=> CoA + Acetoacetyl-CoA (R00238, EC 2.3.1.16). Catalysed by acetyl-CoA acyltransferase: fadA (SNR28_09575), fadI (SNR28_21715).
* Acetaldehyde <=> Acetyl-CoA. Acetaldehyde + CoA + NAD+ <=> Acetyl-CoA + NADH + H+ (R00228, EC 1.2.1.10). Catalysed by acetaldehyde dehydrogenase / alcohol dehydrogenase: adhE (SNR28_21135).
* Acetyl-CoA <=> Pyruvate. 2 Reduced ferredoxin + Acetyl-CoA + CO2 + 2 H+ <=> 2 Oxidized ferredoxin + Pyruvate + CoA (R01196, EC 1.2.7.1). Catalysed by pyruvate-ferredoxin/flavodoxin oxidoreductase: nifJ (SNR28_03240), SNR28_17485.
* Acetyl-CoA <=> Pyruvate. Pyruvate + CoA + Oxidized flavodoxin <=> Acetyl-CoA + CO2 + Reduced flavodoxin (R10866, EC 1.2.8.1). Catalysed by pyruvate-ferredoxin/flavodoxin oxidoreductase: nifJ, SNR28_17485.
* Succinate <=> Succinyl-CoA. ATP + Succinate + CoA <=> ADP + Orthophosphate + Succinyl-CoA (R00405, EC 6.2.1.5). Catalysed by succinyl-CoA synthetase alpha subunit: sucD (SNR28_13855); succinyl-CoA synthetase beta subunit: sucC (SNR28_13850).
* Oxaloacetate + Acetyl-CoA <=> Citrate. Citrate + CoA <=> Acetyl-CoA + H2O + Oxaloacetate (R00351, EC 2.3.3.5). Catalysed by 2-methylcitrate synthase: prpC (SNR28_18075).
* 2-Oxoglutarate <=> L-Glutamate. L-Glutamate + NADP+ + H2O <=> 2-Oxoglutarate + Ammonia + NADPH + H+ (R00248, EC 1.4.1.13). Catalysed by glutamate synthase (NADPH) large chain: gltB (SNR28_23505); glutamate synthase (NADPH) small chain: SNR28_17480.
* L-Glutamate <=> L-threo-3-Methylaspartate. L-threo-3-Methylaspartate <=> L-Glutamate (R00262, EC 5.4.99.1). Catalysed by methylaspartate mutase sigma subunit: glmS (SNR28_07870).
* D-Glycerate <=> 2-Phospho-D-glycerate. D-Glycerate + ATP <=> 2-Phospho-D-glycerate + ADP (R08572, EC 2.7.1.165). Catalysed by glycerate 2-kinase: SNR28_01100, SNR28_08260.
* 2-Phospho-D-glycerate <=> Phosphoenolpyruvate. 2-Phospho-D-glycerate <=> Phosphoenolpyruvate + H2O (R00658, EC 4.2.1.11). Catalysed by enolase 1/2/3: eno (SNR28_11770).
* 5-Carboxy-2-pentenoyl-CoA <=> (3S)-3-Hydroxyadipyl-CoA. 5-Carboxy-2-pentenoyl-CoA + H2O <=> (3S)-3-Hydroxyadipyl-CoA (R06942, EC 4.2.1.17). Catalysed by 3-hydroxyacyl-CoA dehydrogenase / enoyl-CoA hydratase / 3-hydroxybutyryl-CoA epimerase: fadJ; 3-hydroxyacyl-CoA dehydrogenase / enoyl-CoA hydratase / 3-hydroxybutyryl-CoA epimerase / enoyl-CoA isomerase: fadB.
* (3S)-3-Hydroxyadipyl-CoA <=> 3-Oxoadipyl-CoA. (3S)-3-Hydroxyadipyl-CoA + NAD+ <=> 3-Oxoadipyl-CoA + NADH + H+ (R06941, EC 1.1.1.35). Catalysed by 3-hydroxyacyl-CoA dehydrogenase / enoyl-CoA hydratase / 3-hydroxybutyryl-CoA epimerase: fadJ; 3-hydroxyacyl-CoA dehydrogenase / enoyl-CoA hydratase / 3-hydroxybutyryl-CoA epimerase / enoyl-CoA isomerase: fadB.
* 3-Oxoadipyl-CoA <=> Succinyl-CoA. Succinyl-CoA + Acetyl-CoA <=> CoA + 3-Oxoadipyl-CoA (R00829, EC 2.3.1.16). Catalysed by acetyl-CoA acyltransferase: fadA, fadI.
* Acetyl phosphate <=> Acetyl-CoA. Acetyl-CoA + Orthophosphate <=> CoA + Acetyl phosphate (R00230, EC 2.3.1.8). Catalysed by phosphate acetyltransferase: pta (SNR28_14355).
* Acetate <=> Acetyl-CoA. ATP + Acetate + CoA <=> AMP + Diphosphate + Acetyl-CoA (R00235, EC 6.2.1.1). Catalysed by acetyl-CoA synthetase: acs (SNR28_25425).
* 10-Formyltetrahydrofolate <=> 5,10-Methenyltetrahydrofolate. 5,10-Methenyltetrahydrofolate + H2O <=> 10-Formyltetrahydrofolate + H+ (R01655, EC 3.5.4.9). Catalysed by methylenetetrahydrofolate dehydrogenase (NADP+) / methenyltetrahydrofolate cyclohydrolase: folD (SNR28_13980).
* 5,10-Methenyltetrahydrofolate <=> 5,10-Methylenetetrahydrofolate. 5,10-Methylenetetrahydrofolate + NADP+ <=> 5,10-Methenyltetrahydrofolate + NADPH (R01220, EC 1.5.1.5). Catalysed by methylenetetrahydrofolate dehydrogenase (NADP+) / methenyltetrahydrofolate cyclohydrolase: folD.
* 5,10-Methylenetetrahydrofolate <=> 5-Methyltetrahydrofolate. 5-Methyltetrahydrofolate + NAD+ <=> 5,10-Methylenetetrahydrofolate + NADH + H+ (R07168, EC 1.5.1.54). Catalysed by methylenetetrahydrofolate reductase (NADH): metF (SNR28_10470).
* Maleic acid <=> Fumarate (R01087, EC 5.2.1.1). Catalysed by maleate isomerase: SNR28_09130.
* (2R)-3-Sulfolactate <=> 3-Sulfopyruvate. (2R)-3-Sulfolactate + NAD+ <=> 3-Sulfopyruvate + NADH + H+ (R07136, EC 1.1.1.37). Catalysed by malate dehydrogenase: mdh.
* L-Aspartate <=> 4-Phospho-L-aspartate. ATP + L-Aspartate <=> ADP + 4-Phospho-L-aspartate (R00480, EC 2.7.2.4). Catalysed by bifunctional aspartokinase / homoserine dehydrogenase 1: thrA (SNR28_23465).
* 3,4-Dihydroxyphenylacetate <=> 2-Hydroxy-5-carboxymethylmuconate semialdehyde. 3,4-Dihydroxyphenylacetate + Oxygen <=> 2-Hydroxy-5-carboxymethylmuconate semialdehyde (R03303, EC 1.13.11.15). Catalysed by 3,4-dihydroxyphenylacetate 2,3-dioxygenase: hpaD (SNR28_15785).
* 2-Hydroxy-5-carboxymethylmuconate semialdehyde <=> 5-Carboxymethyl-2-hydroxymuconate. 2-Hydroxy-5-carboxymethylmuconate semialdehyde + NAD+ + H2O <=> 5-Carboxymethyl-2-hydroxymuconate + NADH + H+ (R04418, EC 1.2.1.60). Catalysed by 5-carboxymethyl-2-hydroxymuconic-semialdehyde dehydrogenase: hpaE (SNR28_15795).
* Ascorbate <=> L-Ascorbate 6-phosphate. Protein N(pi)-phospho-L-histidine + Ascorbate <=> Protein histidine + L-Ascorbate 6-phosphate (R07671, EC 2.7.1.194). Catalysed by ascorbate PTS system EIIB component: SNR28_08950; ascorbate PTS system EIIC component: SNR28_20485, SNR28_20505.
* L-Ascorbate 6-phosphate <=> 3-Dehydro-L-gulonate 6-phosphate. L-Ascorbate 6-phosphate + H2O <=> 3-Dehydro-L-gulonate 6-phosphate (R07677, EC 3.1.1.-). Catalysed by L-ascorbate 6-phosphate lactonase: ulaG (SNR28_08875).
* D-Galacturonate <=> D-Tagaturonate (R01983, EC 5.3.1.12). Catalysed by glucuronate isomerase: uxaC (SNR28_01260).
* 2-Dehydro-3-deoxy-D-gluconate <=> 2-Dehydro-3-deoxy-6-phospho-D-gluconate. ATP + 2-Dehydro-3-deoxy-D-gluconate <=> ADP + 2-Dehydro-3-deoxy-6-phospho-D-gluconate (R01541, EC 2.7.1.45). Catalysed by 2-dehydro-3-deoxygluconokinase: SNR28_02960.
* D-Fructose 6-phosphate <=> D-Fructose 1,6-bisphosphate. ATP + D-Fructose 6-phosphate <=> ADP + D-Fructose 1,6-bisphosphate (R00756, EC 2.7.1.11). Catalysed by 6-phosphofructokinase 1: pfkA (SNR28_25335).
* 6-Phospho-D-gluconate <=> 2-Dehydro-3-deoxy-6-phospho-D-gluconate. 6-Phospho-D-gluconate <=> 2-Dehydro-3-deoxy-6-phospho-D-gluconate + H2O (R02036, EC 4.2.1.12). Catalysed by phosphogluconate dehydratase: edd (SNR28_09520).
* Oxaloacetate <=> Phosphoenolpyruvate. ATP + Oxaloacetate <=> ADP + Phosphoenolpyruvate + CO2 (R00341, EC 4.1.1.49). Catalysed by phosphoenolpyruvate carboxykinase (ATP): pckA (SNR28_09920), pckA (SNR28_26660).
* 2-Methylcitrate <=> 2-Methyl-trans-aconitate. 2-Methylcitrate <=> 2-Methyl-trans-aconitate + H2O (R11263, EC 4.2.1.117). Catalysed by 2-methylcitrate dehydratase (2-methyl-trans-aconitate forming): acnD (SNR28_18070).
* 2-Methyl-trans-aconitate <=> (Z)-But-2-ene-1,2,3-tricarboxylate (R11264, EC 5.3.3.-). Catalysed by 2-methylaconitate isomerase: prpF (SNR28_18065).
* Nitrous oxide <=> Nitrogen. Nitrogen + 2 Ferricytochrome c + H2O <=> Nitrous oxide + 2 Ferrocytochrome c + 2 H+ (R02804, EC 1.7.2.4). Catalysed by nitrous-oxide reductase: nosZ (SNR28_00670).
* Glycolate <=> Glyoxylate. Glycolate + Oxygen <=> Glyoxylate + Hydrogen peroxide (R00475, EC 1.1.3.15). Catalysed by glycolate dehydrogenase iron-sulfur subunit: glcF (SNR28_08375).
* Glycolate <=> Glyoxylate. Glycolate + Acceptor <=> Glyoxylate + Reduced acceptor (R00476, EC 1.1.99.14). Catalysed by glycolate dehydrogenase iron-sulfur subunit: glcF.
* Pyruvate <=> Phosphoenolpyruvate. ATP + Pyruvate <=> ADP + Phosphoenolpyruvate (R00200, EC 2.7.1.40). Catalysed by pyruvate kinase: pyk (SNR28_02725), pykF (SNR28_11215), pyk (SNR28_14645).
* Pyruvate <=> Acetyl-CoA. Pyruvate + CoA + NAD+ <=> Acetyl-CoA + CO2 + NADH + H+ (R00209, EC 1.2.1.104). Catalysed by pyruvate dehydrogenase E1 component: aceE (SNR28_23370); dihydrolipoyl dehydrogenase: lpdA (SNR28_23360), SNR28_25220; pyruvate dehydrogenase E2 component (dihydrolipoyllysine-residue acetyltransferase): aceF (SNR28_23365).
* Pyruvate <=> Acetyl-CoA. Acetyl-CoA + Formate <=> CoA + Pyruvate (R00212, EC 2.3.1.54). Catalysed by formate C-acetyltransferase: pflB (SNR28_17015), pflB (SNR28_19755).
* Pyruvate + Succinate semialdehyde <=> 2,4-Dihydroxyhept-2-enedioate. Succinate semialdehyde + Pyruvate <=> 2,4-Dihydroxyhept-2-enedioate (R01647, EC 4.1.2.52). Catalysed by 4-hydroxy-2-oxoheptanedioate aldolase: hpaI (SNR28_15810).
* L-Glutamate <=> L-Glutamine. 2 L-Glutamate + NADP+ <=> L-Glutamine + 2-Oxoglutarate + NADPH + H+ (R00114, EC 1.4.1.13). Catalysed by glutamate synthase (NADPH) large chain: gltB; glutamate synthase (NADPH) small chain: SNR28_17480.
* L-Glutamate <=> 2-Oxoglutarate. L-Glutamate + NAD+ + H2O <=> 2-Oxoglutarate + Ammonia + NADH + H+ (R00243, EC 1.4.1.2). Catalysed by glutamate dehydrogenase: SNR28_17700.
* 2-Oxoglutarate <=> Succinyl-CoA. 2-Oxoglutarate + CoA + NAD+ <=> Succinyl-CoA + CO2 + NADH + H+ (R08549, EC 1.2.1.105). Catalysed by 2-oxoglutarate dehydrogenase E1 component: sucA (SNR28_13840); dihydrolipoyl dehydrogenase: lpdA, SNR28_25220; 2-oxoglutarate dehydrogenase E2 component (dihydrolipoamide succinyltransferase): odhB (SNR28_13845).
* L-Glutamate <=> L-Glutamyl-tRNA(Glu). tRNA(Glu) + L-Glutamate + ATP <=> L-Glutamyl-tRNA(Glu) + Diphosphate + AMP (R05578, EC 6.1.1.17). Catalysed by glutamyl-tRNA synthetase: gltX (SNR28_22445).
* L-Glutamyl-tRNA(Glu) <=> (S)-4-Amino-5-oxopentanoate. L-Glutamyl-tRNA(Glu) + NADPH + H+ <=> (S)-4-Amino-5-oxopentanoate + tRNA(Glu) + NADP+ (R04109, EC 1.2.1.70). Catalysed by glutamyl-tRNA reductase: hemA (SNR28_13660).
* 5-Aminolevulinate <=> Porphobilinogen. 2 5-Aminolevulinate <=> Porphobilinogen + 2 H2O (R00036, EC 4.2.1.24). Catalysed by porphobilinogen synthase: hemB (SNR28_09830).
* Porphobilinogen <=> Hydroxymethylbilane. 4 Porphobilinogen + H2O <=> Hydroxymethylbilane + 4 Ammonia (R00084, EC 2.5.1.61). Catalysed by hydroxymethylbilane synthase: hemC (SNR28_26165).
* Hydroxymethylbilane <=> Uroporphyrinogen III. Hydroxymethylbilane <=> Uroporphyrinogen III + H2O (R03165, EC 4.2.1.75). Catalysed by uroporphyrinogen III methyltransferase / synthase: cobA (SNR28_03685).
* Uroporphyrinogen III <=> Precorrin 2. 2 S-Adenosyl-L-methionine + Uroporphyrinogen III <=> 2 S-Adenosyl-L-homocysteine + Precorrin 2 (R03194, EC 2.1.1.107). Catalysed by uroporphyrin-III C-methyltransferase: cobA (SNR28_02450), cobA (SNR28_05715), cobA (SNR28_10840); uroporphyrinogen III methyltransferase / synthase: cobA.
* 3-Phospho-D-glycerate <=> 3-Phosphonooxypyruvate. 3-Phospho-D-glycerate + NAD+ <=> 3-Phosphonooxypyruvate + NADH + H+ (R01513, EC 1.1.1.95). Catalysed by D-3-phosphoglycerate dehydrogenase / 2-oxoglutarate reductase: SNR28_16765.
* L-Serine <=> O-Acetyl-L-serine. L-Serine + Acetyl-CoA <=> O-Acetyl-L-serine + CoA (R00586, EC 2.3.1.30). Catalysed by serine O-acetyltransferase: cysE (SNR28_25230).
* Hydrogen sulfide + O-Acetyl-L-serine <=> Acetate + L-Cysteine. O-Acetyl-L-serine + Hydrogen sulfide <=> L-Cysteine + Acetate (R00897, EC 2.5.1.47). Catalysed by cysteine synthase: cysK (SNR28_21690).
* 2-Phospho-D-glycerate <=> 3-Phospho-D-glycerate (R01518, EC 5.4.2.12). Catalysed by 2,3-bisphosphoglycerate-independent phosphoglycerate mutase: gpmM (SNR28_25250).
* alpha-D-Glucose 6-phosphate <=> beta-D-Fructose 6-phosphate (R02740, EC 5.3.1.9). Catalysed by glucose-6-phosphate isomerase: pgi.
* 4-Maleylacetoacetate <=> 4-Fumarylacetoacetate (R03181, EC 5.2.1.2). Catalysed by maleylacetoacetate isomerase: maiA (SNR28_02910).
* S-Formylglutathione <=> Formate. S-Formylglutathione + H2O <=> Formate + Glutathione (R00527, EC 3.1.2.12). Catalysed by S-formylglutathione hydrolase: fghA (SNR28_02155).
* D-Gluconic acid <=> 6-Phospho-D-gluconate. ATP + D-Gluconic acid <=> ADP + 6-Phospho-D-gluconate (R01737, EC 2.7.1.12). Catalysed by gluconokinase: SNR28_00575.
* 2-Dehydro-3-deoxy-D-gluconate <=> (4S)-4,6-Dihydroxy-2,5-dioxohexanoate. 2-Dehydro-3-deoxy-D-gluconate + NAD+ <=> (4S)-4,6-Dihydroxy-2,5-dioxohexanoate + NADH + H+ (R01542, EC 1.1.1.127). Catalysed by 2-dehydro-3-deoxy-D-gluconate 5-dehydrogenase: kduD (SNR28_02970).
* L-Aspartate 4-semialdehyde <=> (2S,4S)-4-Hydroxy-2,3,4,5-tetrahydrodipicolinate. L-Aspartate 4-semialdehyde + Pyruvate <=> (2S,4S)-4-Hydroxy-2,3,4,5-tetrahydrodipicolinate + H2O (R10147, EC 4.3.3.7). Catalysed by 4-hydroxy-tetrahydrodipicolinate synthase: dapA (SNR28_22485).
* 2-Oxohept-3-enedioate <=> 2,4-Dihydroxyhept-2-enedioate. 2-Oxohept-3-enedioate + H2O <=> 2,4-Dihydroxyhept-2-enedioate (R04132, EC 4.2.1.-). Catalysed by 2-oxo-hept-3-ene-1,7-dioate hydratase: hpaH (SNR28_15815).
* 3-Hydroxypimeloyl-CoA <=> 3-Oxopimeloyl-CoA. 3-Hydroxypimeloyl-CoA + NAD+ <=> 3-Oxopimeloyl-CoA + NADH + H+ (R05305, EC 1.1.1.35). Catalysed by 3-hydroxyacyl-CoA dehydrogenase / enoyl-CoA hydratase / 3-hydroxybutyryl-CoA epimerase: fadJ; 3-hydroxyacyl-CoA dehydrogenase / enoyl-CoA hydratase / 3-hydroxybutyryl-CoA epimerase / enoyl-CoA isomerase: fadB.
* 3-Oxopimeloyl-CoA <=> Glutaryl-CoA. 3-Oxopimeloyl-CoA + CoA <=> Glutaryl-CoA + Acetyl-CoA (R05586, EC 2.3.1.16). Catalysed by acetyl-CoA acyltransferase: fadA, fadI.
* 5-Hydroxyisourate <=> 5-Hydroxy-2-oxo-4-ureido-2,5-dihydro-1H-imidazole-5-carboxylate. 5-Hydroxyisourate + H2O <=> 5-Hydroxy-2-oxo-4-ureido-2,5-dihydro-1H-imidazole-5-carboxylate (R06601, EC 3.5.2.17). Catalysed by 5-hydroxyisourate hydrolase: uraH (SNR28_17400).
* Ammonia <=> L-Glutamine. ATP + L-Glutamate + Ammonia <=> ADP + Orthophosphate + L-Glutamine (R00253, EC 6.3.1.2). Catalysed by glutamine synthetase: glnA (SNR28_09885).
* Acrylic acid <=> Acrylamide. Acrylic acid + Ammonia <=> Acrylamide + H2O (R05551, EC 3.5.1.4). Catalysed by amidase: SNR28_17455.
* 3'-Phosphoadenylyl sulfate <=> Adenylyl sulfate. 3'-Phosphoadenylyl sulfate + H2O <=> Adenylyl sulfate + Orthophosphate (R00508, EC 3.1.3.7). Catalysed by 3'(2'), 5'-bisphosphate nucleotidase: cysQ (SNR28_10000).
* Thiosulfate <=> Sulfite. Thiosulfate + Cyanide ion <=> Sulfite + Thiocyanate (R01931, EC 2.8.1.1). Catalysed by thiosulfate sulfurtransferase: glpE (SNR28_26040).
* D-Glucose 1-phosphate <=> UDP-glucose. UTP + D-Glucose 1-phosphate <=> Diphosphate + UDP-glucose (R00289, EC 2.7.7.9). Catalysed by UTP--glucose-1-phosphate uridylyltransferase: galU (SNR28_24545).
* O-Phospho-L-serine <=> L-Serine. O-Phospho-L-serine + H2O <=> L-Serine + Orthophosphate (R00582, EC 3.1.3.3). Catalysed by phosphoserine phosphatase: serB (SNR28_22865).
* (R)-Lactate <=> Pyruvate. (R)-Lactate + NAD+ <=> Pyruvate + NADH + H+ (R00704, EC 1.1.1.28). Catalysed by D-lactate dehydrogenase (quinone): dld (SNR28_08320).
* Ethanol <=> Acetaldehyde. Ethanol + NAD+ <=> Acetaldehyde + NADH + H+ (R00754, EC 1.1.1.1). Catalysed by acetaldehyde dehydrogenase / alcohol dehydrogenase: adhE.
* D-Fructose 1-phosphate <=> Glycerone phosphate. D-Fructose 1-phosphate <=> Glycerone phosphate + D-Glyceraldehyde (R02568, EC 4.1.2.13). Catalysed by fructose-bisphosphate aldolase, class II: SNR28_07605.
* D-Glucose 1-phosphate <=> alpha-D-Glucose 6-phosphate (R00959, EC 5.4.2.2). Catalysed by phosphoglucomutase: pgm (SNR28_13785).
* Butanal <=> Butanoyl-CoA. Butanal + CoA + NAD+ <=> Butanoyl-CoA + NADH + H+ (R01172, EC 1.2.1.10). Catalysed by acetaldehyde dehydrogenase / alcohol dehydrogenase: adhE.
* Butanoyl-CoA <=> Crotonoyl-CoA. Butanoyl-CoA + NAD+ <=> Crotonoyl-CoA + NADH + H+ (R01171, EC 1.3.1.44). Catalysed by enoyl-[acyl-carrier protein] reductase / trans-2-enoyl-CoA reductase (NAD+): fabV (SNR28_04665), fabV (SNR28_16655).
* Benzoyl phosphate <=> Benzoate. Benzoyl phosphate + H2O <=> Benzoate + Orthophosphate (R01421, EC 3.6.1.7). Catalysed by acylphosphatase: yccX (SNR28_17595).
* D-Glucuronate <=> D-Fructuronate (R01482, EC 5.3.1.12). Catalysed by glucuronate isomerase: uxaC.
* Pyridoxamine <=> Pyridoxal. Pyridoxamine + H2O + Oxygen <=> Pyridoxal + Ammonia + Hydrogen peroxide (R01710, EC 1.4.3.5). Catalysed by pyridoxamine 5'-phosphate oxidase: pdxH (SNR28_09195).
* Pyridoxine <=> Pyridoxal. Pyridoxine + Oxygen <=> Pyridoxal + Hydrogen peroxide (R01711, EC 1.4.3.5). Catalysed by pyridoxamine 5'-phosphate oxidase: pdxH.
* L-Homoserine <=> O-Phospho-L-homoserine. ATP + L-Homoserine <=> ADP + O-Phospho-L-homoserine (R01771, EC 2.7.1.39). Catalysed by homoserine kinase: thrB (SNR28_23460).
* O-Phospho-L-homoserine <=> L-Threonine. O-Phospho-L-homoserine + H2O <=> L-Threonine + Orthophosphate (R01466, EC 4.2.3.1). Catalysed by threonine synthase: thrC (SNR28_23455).
* L-Homoserine <=> L-Aspartate 4-semialdehyde. L-Homoserine + NAD+ <=> L-Aspartate 4-semialdehyde + NADH + H+ (R01773, EC 1.1.1.3). Catalysed by bifunctional aspartokinase / homoserine dehydrogenase 1: thrA.
* L-Homoserine <=> L-Aspartate 4-semialdehyde. L-Homoserine + NADP+ <=> L-Aspartate 4-semialdehyde + NADPH + H+ (R01775, EC 1.1.1.3). Catalysed by bifunctional aspartokinase / homoserine dehydrogenase 1: thrA.
* L-Homoserine <=> O-Succinyl-L-homoserine. Succinyl-CoA + L-Homoserine <=> CoA + O-Succinyl-L-homoserine (R01777, EC 2.3.1.46). Catalysed by homoserine O-succinyltransferase/O-acetyltransferase: metA (SNR28_24575).
* L-Rhamnonate <=> 2-Dehydro-3-deoxy-L-rhamnonate. L-Rhamnonate <=> 2-Dehydro-3-deoxy-L-rhamnonate + H2O (R03774, EC 4.2.1.90). Catalysed by L-rhamnonate dehydratase: SNR28_02045.
* 4-Hydroxyphenylacetate <=> 3,4-Dihydroxyphenylacetate. 4-Hydroxyphenylacetate + Oxygen + NADH + H+ <=> 3,4-Dihydroxyphenylacetate + NAD+ + H2O (R02698, EC 1.14.14.9). Catalysed by flavin reductase (NADH): hpaC (SNR28_15820).
* N-Succinyl-LL-2,6-diaminoheptanedioate <=> LL-2,6-Diaminoheptanedioate. N-Succinyl-LL-2,6-diaminoheptanedioate + H2O <=> Succinate + LL-2,6-Diaminoheptanedioate (R02734, EC 3.5.1.18). Catalysed by succinyl-diaminopimelate desuccinylase: dapE (SNR28_22465).
* LL-2,6-Diaminoheptanedioate <=> meso-2,6-Diaminoheptanedioate (R02735, EC 5.1.1.7). Catalysed by diaminopimelate epimerase: dapF (SNR28_26190).
* meso-2,6-Diaminoheptanedioate <=> L-Lysine. meso-2,6-Diaminoheptanedioate <=> L-Lysine + CO2 (R00451, EC 4.1.1.20). Catalysed by diaminopimelate decarboxylase: lysA (SNR28_02885), lysA (SNR28_26185).
* L-Fucose <=> L-Fuculose (R03163, EC 5.3.1.25, 5.3.1.3). Catalysed by L-fucose/D-arabinose isomerase: fucI (SNR28_12680).
* L-Fuculose <=> L-Fuculose 1-phosphate. ATP + L-Fuculose <=> ADP + L-Fuculose 1-phosphate (R03241, EC 2.7.1.51). Catalysed by L-fuculokinase: fucK (SNR28_12675).
* L-Fuculose 1-phosphate <=> (S)-Lactaldehyde + Glycerone phosphate. L-Fuculose 1-phosphate <=> Glycerone phosphate + (S)-Lactaldehyde (R02262, EC 4.1.2.17). Catalysed by L-fuculose-phosphate aldolase: fucA (SNR28_12665).
* D-Fructose <=> D-Fructose 1-phosphate. Protein N(pi)-phospho-L-histidine + D-Fructose <=> Protein histidine + D-Fructose 1-phosphate (R03232, EC 2.7.1.202). Catalysed by fructose PTS system EIIBC or EIIC component: fruA (SNR28_06350).
* D-Allose 6-phosphate <=> D-Allulose 6-phosphate (R09030, EC 5.3.1.6). Catalysed by ribose 5-phosphate isomerase B: rpiB.
* 7-Methyl-3-oxo-6-octenoyl-CoA <=> 5-Methylhex-4-enoyl-CoA + Acetyl-CoA. 7-Methyl-3-oxo-6-octenoyl-CoA + CoA <=> 5-Methylhex-4-enoyl-CoA + Acetyl-CoA (R08091, EC 2.3.1.16). Catalysed by acetyl-CoA acyltransferase: fadA, fadI.
* (2E)-5-Methylhexa-2,4-dienoyl-CoA <=> 3-Hydroxy-5-methylhex-4-enoyl-CoA. (2E)-5-Methylhexa-2,4-dienoyl-CoA + H2O <=> 3-Hydroxy-5-methylhex-4-enoyl-CoA (R08093, EC 4.2.1.17). Catalysed by 3-hydroxyacyl-CoA dehydrogenase / enoyl-CoA hydratase / 3-hydroxybutyryl-CoA epimerase: fadJ; 3-hydroxyacyl-CoA dehydrogenase / enoyl-CoA hydratase / 3-hydroxybutyryl-CoA epimerase / enoyl-CoA isomerase: fadB.
* 3-Hydroxy-5-methylhex-4-enoyl-CoA <=> 5-Methyl-3-oxo-4-hexenoyl-CoA. 3-Hydroxy-5-methylhex-4-enoyl-CoA + NAD+ <=> 5-Methyl-3-oxo-4-hexenoyl-CoA + NADH + H+ (R08094, EC 1.1.1.35). Catalysed by 3-hydroxyacyl-CoA dehydrogenase / enoyl-CoA hydratase / 3-hydroxybutyryl-CoA epimerase: fadJ; 3-hydroxyacyl-CoA dehydrogenase / enoyl-CoA hydratase / 3-hydroxybutyryl-CoA epimerase / enoyl-CoA isomerase: fadB.
* 5-Methyl-3-oxo-4-hexenoyl-CoA <=> 3-Methylcrotonyl-CoA. 5-Methyl-3-oxo-4-hexenoyl-CoA + CoA <=> 3-Methylcrotonyl-CoA + Acetyl-CoA (R08095, EC 2.3.1.16). Catalysed by acetyl-CoA acyltransferase: fadA, fadI.
* 2,3,4,5-Tetrahydrodipicolinate <=> (2S,4S)-4-Hydroxy-2,3,4,5-tetrahydrodipicolinate. 2,3,4,5-Tetrahydrodipicolinate + NAD+ + H2O <=> (2S,4S)-4-Hydroxy-2,3,4,5-tetrahydrodipicolinate + NADH + H+ (R04198, EC 1.17.1.8). Catalysed by 4-hydroxy-tetrahydrodipicolinate reductase: dapB (SNR28_23815).
* 2,3,4,5-Tetrahydrodipicolinate <=> (2S,4S)-4-Hydroxy-2,3,4,5-tetrahydrodipicolinate. 2,3,4,5-Tetrahydrodipicolinate + NADP+ + H2O <=> (2S,4S)-4-Hydroxy-2,3,4,5-tetrahydrodipicolinate + NADPH + H+ (R04199, EC 1.17.1.8). Catalysed by 4-hydroxy-tetrahydrodipicolinate reductase: dapB.
* 2,3,4,5-Tetrahydrodipicolinate <=> N-Succinyl-2-L-amino-6-oxoheptanedioate. Succinyl-CoA + 2,3,4,5-Tetrahydrodipicolinate + H2O <=> CoA + N-Succinyl-2-L-amino-6-oxoheptanedioate (R04365, EC 2.3.1.117). Catalysed by 2,3,4,5-tetrahydropyridine-2,6-dicarboxylate N-succinyltransferase: dapD (SNR28_13170).
* N-Succinyl-LL-2,6-diaminoheptanedioate <=> N-Succinyl-2-L-amino-6-oxoheptanedioate. N-Succinyl-LL-2,6-diaminoheptanedioate + 2-Oxoglutarate <=> N-Succinyl-2-L-amino-6-oxoheptanedioate + L-Glutamate (R04475, EC 2.6.1.17). Catalysed by acetylornithine/N-succinyldiaminopimelate aminotransferase: SNR28_25135.
* trans-3-Chloro-2-propene-1-ol <=> trans-3-Chloroallyl aldehyde. trans-3-Chloro-2-propene-1-ol + NAD+ <=> trans-3-Chloroallyl aldehyde + NADH + H+ (R05233, EC 1.1.1.1). Catalysed by acetaldehyde dehydrogenase / alcohol dehydrogenase: adhE.
* cis-3-Chloro-2-propene-1-ol <=> cis-3-Chloroallyl aldehyde. cis-3-Chloro-2-propene-1-ol + NAD+ <=> cis-3-Chloroallyl aldehyde + NADH + H+ (R05234, EC 1.1.1.1). Catalysed by acetaldehyde dehydrogenase / alcohol dehydrogenase: adhE.
* Benzoylacetyl-CoA <=> Benzoyl-CoA. Benzoylacetyl-CoA + CoA <=> Benzoyl-CoA + Acetyl-CoA (R05506, EC 2.3.1.16). Catalysed by acetyl-CoA acyltransferase: fadA, fadI.
* 1-Hydroxymethylnaphthalene <=> 1-Naphthaldehyde. 1-Hydroxymethylnaphthalene + NAD+ <=> 1-Naphthaldehyde + NADH + H+ (R06917, EC 1.1.1.1). Catalysed by acetaldehyde dehydrogenase / alcohol dehydrogenase: adhE.
* (2-Naphthyl)methanol <=> 2-Naphthaldehyde. (2-Naphthyl)methanol + NAD+ <=> 2-Naphthaldehyde + NADH + H+ (R06927, EC 1.1.1.1). Catalysed by acetaldehyde dehydrogenase / alcohol dehydrogenase: adhE.
* 2-Phenylacetamide <=> Phenylacetic acid. 2-Phenylacetamide + H2O <=> Phenylacetic acid + Ammonia (R02540, EC 3.5.1.4). Catalysed by amidase: SNR28_17455.
* Benzamide <=> Benzoate. Benzamide + H2O <=> Benzoate + Ammonia (R05590, EC 3.5.1.4). Catalysed by amidase: SNR28_17455.
* Trinitrotoluene <=> 4-Hydroxylamino-2,6-dinitrotoluene. Trinitrotoluene + 2 NADPH + 2 H+ <=> 4-Hydroxylamino-2,6-dinitrotoluene + 2 NADP+ + H2O (R08014, EC 1.-.-.-). Catalysed by nitroreductase / dihydropteridine reductase: nfsB (SNR28_07325).
* 2,4-Diamino-6-nitrotoluene <=> 2,4-Diamino-6-hydroxylaminotoluene (R08034, EC 1.12.99.6). Catalysed by hydrogenase small subunit: hybO (SNR28_25645).
* Trinitrotoluene <=> 4-Hydroxylamino-2,6-dinitrotoluene. Trinitrotoluene + 2 NADH + 2 H+ <=> 4-Hydroxylamino-2,6-dinitrotoluene + 2 NAD+ + H2O (R08017, EC 1.-.-.-). Catalysed by nitroreductase / dihydropteridine reductase: nfsB.
* Trinitrotoluene <=> 2-Hydroxylamino-4,6-dinitrotoluene. Trinitrotoluene + 2 NADH + 2 H+ <=> 2-Hydroxylamino-4,6-dinitrotoluene + 2 NAD+ + H2O (R08042, EC 1.-.-.-). Catalysed by nitroreductase / dihydropteridine reductase: nfsB.
* 3,24-Dioxocholest-4-en-26-oyl-CoA <=> 3-Oxochol-4-en-24-oyl-CoA. 3,24-Dioxocholest-4-en-26-oyl-CoA + CoA <=> 3-Oxochol-4-en-24-oyl-CoA + Propanoyl-CoA (R13467, EC 2.3.1.16). Catalysed by acetyl-CoA acyltransferase: fadA, fadI.
* 3,22-Dioxochol-4-en-24-oyl-CoA <=> 3-Oxopregnene-20-carboxyl-CoA. 3,22-Dioxochol-4-en-24-oyl-CoA + CoA <=> 3-Oxopregnene-20-carboxyl-CoA + Acetyl-CoA (R13471, EC 2.3.1.16). Catalysed by acetyl-CoA acyltransferase: fadA, fadI.
* 3-[(3aS,4S,5R,7aS)-5-Hydroxy-7a-methyl-1-oxooctahydro-1H-inden-4-yl]-3-oxopropanoyl-CoA <=> (3aS,4S,5R,7aS)-5-Hydroxy-7a-methyl-1-oxooctahydro-1H-indene-4-carboxyl-CoA + Acetyl-CoA. 3-[(3aS,4S,5R,7aS)-5-Hydroxy-7a-methyl-1-oxooctahydro-1H-inden-4-yl]-3-oxopropanoyl-CoA + CoA <=> (3aS,4S,5R,7aS)-5-Hydroxy-7a-methyl-1-oxooctahydro-1H-indene-4-carboxyl-CoA + Acetyl-CoA (R13479, EC 2.3.1.16). Catalysed by acetyl-CoA acyltransferase: fadA, fadI.
* 9-Carboxy-6-methyl-3,7-dioxononanoyl-CoA <=> 7-Carboxy-4-methyl-5-oxoheptanoyl-CoA. 9-Carboxy-6-methyl-3,7-dioxononanoyl-CoA + CoA <=> 7-Carboxy-4-methyl-5-oxoheptanoyl-CoA + Acetyl-CoA (R13483, EC 2.3.1.16). Catalysed by acetyl-CoA acyltransferase: fadA, fadI.

Other genes on the map:
* fucU (SNR28_12670): L-fucose mutarotase [K02431; EC 5.1.3.29]
* prpB (SNR28_18080): methylisocitrate lyase [K03417; EC 4.1.3.30]
* torC (SNR28_19550): pentaheme c-type cytochrome TorC [K03532]
* fdx (SNR28_12400): ferredoxin, 2Fe-2S [K04755]

This pathway is Microbial metabolism in diverse environments - Vibrio iocasae.
KEGG pathway vic01120
Class: Pathway map

Modules complete in this genome:
* Pentose phosphate pathway (Pentose phosphate cycle) (M00004)
* Pentose phosphate pathway, oxidative phase, glucose-6P => ribulose-5P (M00006)
* Pentose phosphate pathway, non-oxidative phase, fructose-6P => ribose-5P (M00007)
* Entner-Doudoroff pathway, glucose-6P => glyceraldehyde-3P + pyruvate (M00008)
* Assimilatory sulfate reduction, sulfate => H2S (M00176)
* Ascorbate degradation, ascorbate => D-xylulose-5P (M00550)
* Dissimilatory nitrate reduction, nitrate => ammonia (M00530)
* Phosphate acetyltransferase-acetate kinase pathway, acetyl-CoA => acetate (M00579)
* CAM (Crassulacean acid metabolism), dark (M00168)
* Methylcitrate cycle (M00982)
